One subsystem of AGORA2 Escherichia coli O103H2 str CVM9450, a genome-scale metabolic model of Escherichia coli O103H2 str CVM9450, version 2.01: 3 reactions and 2 genes.

1. 3-Hydroxy-OPC4-CoA :NAD+ Oxidoreductase
   3-Hydroxy-OPC4-CoA + NAD+ ⇌ 3-Oxo-OPC4-CoA + H+ + NADH  (cytosol)
   Genes: BD93_RS16430 or BD93_RS01975

2. 3-Hydroxy-OPC6-CoA:NAD+ Oxidoreductase
   3-Hydroxy-OPC6-CoA + NAD+ ⇌ 3-Oxo-OPC6-CoA + H+ + NADH  (cytosol)
   Genes: BD93_RS16430 or BD93_RS01975

3. 3-Hydroxy-OPC8-CoA:NAD+ Oxidoreductase
   3-Hydroxy-OPC8-CoA + NAD+ ⇌ 3-Oxo-OPC8-CoA + H+ + NADH  (cytosol)
   Genes: BD93_RS01975 or BD93_RS16430

Genes: BD93_RS16430, BD93_RS01975

Subsystem: Fatty acid biosynthesis